# Metabolic pathways - Paenarthrobacter ureafaciens (part 2 of 7)
KEGG pathway pue01100
Organism: Paenarthrobacter ureafaciens (Prokaryotes > Bacteria > Actinomycetota > Paenarthrobacter)
Genes are placed on KEGG's reference pathway by orthology. The organism may not use every step.

## UDP-MurNAc biosynthesis, Fru-6P => UDP-MurNAc (module M00995, complete in this genome)
Step 2: D-Glucosamine 6-phosphate <=> alpha-D-Glucosamine 1-phosphate. alpha-D-Glucosamine 1-phosphate <=> D-Glucosamine 6-phosphate (R02060, EC 5.4.2.10). Catalysed by phosphoglucosamine mutase: FV140_15850.
Step 3: alpha-D-Glucosamine 1-phosphate <=> N-Acetyl-alpha-D-glucosamine 1-phosphate. Acetyl-CoA + alpha-D-Glucosamine 1-phosphate <=> CoA + N-Acetyl-alpha-D-glucosamine 1-phosphate (R05332, EC 2.3.1.157). Catalysed by bifunctional UDP-N-acetylglucosamine pyrophosphorylase / glucosamine-1-phosphate N-acetyltransferase: glmU (FV140_06690).
Step 4: N-Acetyl-alpha-D-glucosamine 1-phosphate <=> UDP-N-acetyl-alpha-D-glucosamine. UTP + N-Acetyl-alpha-D-glucosamine 1-phosphate <=> Diphosphate + UDP-N-acetyl-alpha-D-glucosamine (R00416, EC 2.7.7.23). Catalysed by bifunctional UDP-N-acetylglucosamine pyrophosphorylase / glucosamine-1-phosphate N-acetyltransferase: glmU.
Step 5: UDP-N-acetyl-alpha-D-glucosamine <=> UDP-N-acetyl-3-(1-carboxyvinyl)-D-glucosamine. Phosphoenolpyruvate + UDP-N-acetyl-alpha-D-glucosamine <=> UDP-N-acetyl-3-(1-carboxyvinyl)-D-glucosamine + Orthophosphate (R00660, EC 2.5.1.7). Catalysed by UDP-N-acetylglucosamine 1-carboxyvinyltransferase: FV140_13725, FV140_19095.
Step 6: UDP-N-acetyl-3-(1-carboxyvinyl)-D-glucosamine <=> UDP-N-acetylmuramate. UDP-N-acetylmuramate + NAD+ <=> UDP-N-acetyl-3-(1-carboxyvinyl)-D-glucosamine + NADH + H+ (R03191, EC 1.3.1.98). Catalysed by UDP-N-acetylmuramate dehydrogenase: FV140_16325. Alternatively: UDP-N-acetylmuramate + NADP+ <=> UDP-N-acetyl-3-(1-carboxyvinyl)-D-glucosamine + NADPH + H+ (R03192, EC 1.3.1.98). Catalysed by UDP-N-acetylmuramate dehydrogenase: FV140_16325.

## Threonine biosynthesis, aspartate => homoserine => threonine (module M00018, complete in this genome)
Step 1: L-Aspartate <=> 4-Phospho-L-aspartate. Reaction R00480 (FV140_03170), as in step 1 of module M00016.
Step 2: 4-Phospho-L-aspartate <=> L-Aspartate 4-semialdehyde. Reaction R02291 (asd), as in step 2 of module M00016.
Step 3: L-Aspartate 4-semialdehyde <=> L-Homoserine. L-Homoserine + NAD+ <=> L-Aspartate 4-semialdehyde + NADH + H+ (R01773, EC 1.1.1.3). Catalysed by homoserine dehydrogenase: FV140_14305. Alternatively: L-Homoserine + NADP+ <=> L-Aspartate 4-semialdehyde + NADPH + H+ (R01775, EC 1.1.1.3). Catalysed by homoserine dehydrogenase: FV140_14305.
Step 4: L-Homoserine <=> O-Phospho-L-homoserine. ATP + L-Homoserine <=> ADP + O-Phospho-L-homoserine (R01771, EC 2.7.1.39). Catalysed by homoserine kinase: FV140_14295.
Step 5: O-Phospho-L-homoserine <=> L-Threonine. O-Phospho-L-homoserine + H2O <=> L-Threonine + Orthophosphate (R01466, EC 4.2.3.1). Catalysed by threonine synthase: FV140_14300.

## Pyrimidine deoxyribonucleotide biosynthesis, UDP => dTTP (module M00938, complete in this genome)
Step 1: UDP <=> dUDP. Reaction R02018 (nrdE, nrdF), as in step 7 of module M00053.
Step 2: dUDP <=> dUTP. Reaction R02331 (FV140_11935), as in step 8 of module M00053.
Step 3: dUTP <=> dUMP. dUTP + H2O <=> dUMP + Diphosphate (R02100, EC 3.6.1.23). Catalysed by dUTP diphosphatase: FV140_08750.
Step 4: dUMP <=> dTMP. dUMP + 5,10-Methylenetetrahydrofolate <=> Dihydrofolate + dTMP (R02101, EC 2.1.1.45). Catalysed by thymidylate synthase: FV140_16295.
Step 5: dTMP <=> dTDP. ATP + dTMP <=> ADP + dTDP (R02094, EC 2.7.4.9). Catalysed by dTMP kinase: FV140_04530.
Step 6: dTDP <=> dTTP. ATP + dTDP <=> ADP + dTTP (R02093, EC 2.7.4.6). Catalysed by nucleoside-diphosphate kinase: FV140_11935.

## Betaine degradation, bacteria, betaine => pyruvate (module M00975, complete in this genome)
Step 1: Betaine <=> N,N-Dimethylglycine. Betaine + NADH + H+ + Oxygen <=> N,N-Dimethylglycine + NAD+ + Formaldehyde + H2O (R13016, EC 1.14.13.251). Catalysed by glycine betaine monooxygenase A: FV140_02630; glycine betaine monooxygenase B: FV140_02635.
Step 2: N,N-Dimethylglycine <=> Sarcosine. N,N-Dimethylglycine + Tetrahydrofolate + Oxygen <=> Sarcosine + 5,10-Methylenetetrahydrofolate + Hydrogen peroxide (R01564, EC 1.5.3.10). Catalysed by dimethylglycine oxidase: FV140_02605.
Step 3: Sarcosine <=> Glycine. Sarcosine + H2O + Oxygen <=> Glycine + Formaldehyde + Hydrogen peroxide (R00610, EC 1.5.3.1). Catalysed by sarcosine oxidase: FV140_06080; sarcosine oxidase, subunit alpha: FV140_19855; sarcosine oxidase, subunit beta: FV140_19845; sarcosine oxidase, subunit delta: FV140_19850; sarcosine oxidase, subunit gamma: FV140_19860. Alternatively: Sarcosine + Tetrahydrofolate + Oxygen <=> Glycine + 5,10-Methylenetetrahydrofolate + Hydrogen peroxide (R12967, EC 1.5.3.24). Catalysed by sarcosine oxidase, subunit alpha: FV140_19855; sarcosine oxidase, subunit beta: FV140_19845; sarcosine oxidase, subunit delta: FV140_19850; sarcosine oxidase, subunit gamma: FV140_19860.
Step 4: Glycine <=> L-Serine. 5,10-Methylenetetrahydrofolate + Glycine + H2O <=> Tetrahydrofolate + L-Serine (R00945, EC 2.1.2.1). Catalysed by glycine hydroxymethyltransferase: FV140_06175, FV140_19840, FV140_20630.
Step 5: L-Serine <=> Pyruvate. L-Serine <=> Pyruvate + Ammonia (R00220, EC 4.3.1.17, 4.3.1.19). Catalysed by L-serine dehydratase: FV140_05095, FV140_19865, FV140_20625; threonine dehydratase: FV140_06440, FV140_19430.

## Ornithine biosynthesis, glutamate => ornithine (module M00028, complete in this genome)
Step 1: L-Glutamate <=> N-Acetyl-L-glutamate. Acetyl-CoA + L-Glutamate <=> CoA + N-Acetyl-L-glutamate (R00259, EC 2.3.1.1). Catalysed by amino-acid N-acetyltransferase: FV140_00710; glutamate N-acetyltransferase / amino-acid N-acetyltransferase: argJ (FV140_07955); N-acetylglutamate synthase: FV140_11570.
Step 2: N-Acetyl-L-glutamate <=> N-Acetyl-L-glutamate 5-phosphate. ATP + N-Acetyl-L-glutamate <=> ADP + N-Acetyl-L-glutamate 5-phosphate (R02649, EC 2.7.2.8). Catalysed by acetylglutamate kinase: argB (FV140_07960).
Step 3: N-Acetyl-L-glutamate 5-phosphate <=> N-Acetyl-L-glutamate 5-semialdehyde. N-Acetyl-L-glutamate 5-semialdehyde + Orthophosphate + NADP+ <=> N-Acetyl-L-glutamate 5-phosphate + NADPH + H+ (R03443, EC 1.2.1.38). Catalysed by N-acetyl-gamma-glutamyl-phosphate reductase: FV140_07950.
Step 4: N-Acetyl-L-glutamate 5-semialdehyde <=> N-Acetylornithine. N-Acetylornithine + 2-Oxoglutarate <=> N-Acetyl-L-glutamate 5-semialdehyde + L-Glutamate (R02283, EC 2.6.1.11). Catalysed by acetylornithine/N-succinyldiaminopimelate aminotransferase: FV140_07965.
Step 5: N-Acetylornithine <=> L-Ornithine. N-Acetylornithine + L-Glutamate <=> L-Ornithine + N-Acetyl-L-glutamate (R02282, EC 2.3.1.35). Catalysed by glutamate N-acetyltransferase / amino-acid N-acetyltransferase: argJ.

## Guanine ribonucleotide biosynthesis, IMP => GDP,GTP (module M00050, complete in this genome)
Step 1: IMP <=> Xanthosine 5'-phosphate. IMP + NAD+ + H2O <=> Xanthosine 5'-phosphate + NADH + H+ (R01130, EC 1.1.1.205). Catalysed by IMP dehydrogenase: guaB (FV140_15695).
Step 2: Xanthosine 5'-phosphate <=> GMP. ATP + Xanthosine 5'-phosphate + Ammonia <=> AMP + Diphosphate + GMP (R01230, EC 6.3.5.2). Catalysed by GMP synthase (glutamine-hydrolysing): guaA (FV140_15645), FV140_18085. Alternatively: ATP + Xanthosine 5'-phosphate + L-Glutamine + H2O <=> AMP + Diphosphate + GMP + L-Glutamate (R01231, EC 6.3.5.2). Catalysed by GMP synthase (glutamine-hydrolysing): guaA, FV140_18085.
Step 3: GMP <=> GDP. ATP + GMP <=> ADP + GDP (R00332, EC 2.7.4.8). Catalysed by guanylate kinase: FV140_11445.
Step 4: GDP <=> GTP. ATP + GDP <=> ADP + GTP (R00330, EC 2.7.4.6). Catalysed by nucleoside-diphosphate kinase: FV140_11935.

## Pyrimidine ribonucleotide biosynthesis, UMP => UDP/UTP,CDP/CTP (module M00052, complete in this genome)
Step 1: UMP <=> UDP. ATP + UMP <=> ADP + UDP (R00158, EC 2.7.4.22). Catalysed by uridylate kinase: FV140_07385.
Step 2: UDP <=> UTP. ATP + UDP <=> ADP + UTP (R00156, EC 2.7.4.6). Catalysed by nucleoside-diphosphate kinase: FV140_11935.
Step 3: UTP <=> CTP. ATP + UTP + Ammonia <=> ADP + Orthophosphate + CTP (R00571, EC 6.3.4.2). Catalysed by CTP synthase: FV140_08060. Alternatively: ATP + UTP + L-Glutamine + H2O <=> ADP + Orthophosphate + CTP + L-Glutamate (R00573, EC 6.3.4.2). Catalysed by CTP synthase: FV140_08060.
Step 4: CTP <=> CDP. ATP + CDP <=> ADP + CTP (R00570, EC 2.7.4.6). Catalysed by nucleoside-diphosphate kinase: FV140_11935.

## Glucuronate degradation, glucuronate => pyruvate + glyceraldehyde-3P (module M00061, complete in this genome)
Step 1: D-Glucuronate <=> D-Fructuronate (R01482, EC 5.3.1.12). Catalysed by glucuronate isomerase: uxaC (FV140_02770).
Step 2: D-Fructuronate <=> D-Mannonate. D-Mannonate + NAD+ <=> D-Fructuronate + NADH + H+ (R02454, EC 1.1.1.57). Catalysed by fructuronate reductase: FV140_02775.
Step 3: D-Mannonate <=> 2-Dehydro-3-deoxy-D-gluconate. D-Mannonate <=> 2-Dehydro-3-deoxy-D-gluconate + H2O (R05606, EC 4.2.1.8). Catalysed by mannonate dehydratase: FV140_02780.
Step 4: 2-Dehydro-3-deoxy-D-gluconate <=> 2-Dehydro-3-deoxy-6-phospho-D-gluconate. ATP + 2-Dehydro-3-deoxy-D-gluconate <=> ADP + 2-Dehydro-3-deoxy-6-phospho-D-gluconate (R01541, EC 2.7.1.45). Catalysed by 2-dehydro-3-deoxygluconokinase: FV140_09550, FV140_21155.
Step 5: 2-Dehydro-3-deoxy-6-phospho-D-gluconate <=> Pyruvate + D-Glyceraldehyde 3-phosphate. 2-Dehydro-3-deoxy-6-phospho-D-gluconate <=> D-Glyceraldehyde 3-phosphate + Pyruvate (R05605, EC 4.1.2.14). Catalysed by 2-dehydro-3-deoxyphosphogluconate aldolase / (4S)-4-hydroxy-2-oxoglutarate aldolase: FV140_09555, FV140_21150, FV140_21480.

## Coenzyme A biosynthesis, pantothenate => CoA (module M00120, complete in this genome)
Step 1: Pantothenate <=> D-4'-Phosphopantothenate. ATP + Pantothenate <=> ADP + D-4'-Phosphopantothenate (R03018, EC 2.7.1.33). Catalysed by type I pantothenate kinase: FV140_15840.
Step 2: D-4'-Phosphopantothenate <=> (R)-4'-Phosphopantothenoyl-L-cysteine. CTP + D-4'-Phosphopantothenate + L-Cysteine <=> CMP + Diphosphate + (R)-4'-Phosphopantothenoyl-L-cysteine (R04231, EC 6.3.2.5). Catalysed by phosphopantothenoylcysteine decarboxylase / phosphopantothenate---cysteine ligase: coaBC (FV140_11435).
Step 3: (R)-4'-Phosphopantothenoyl-L-cysteine <=> Pantetheine 4'-phosphate. (R)-4'-Phosphopantothenoyl-L-cysteine <=> Pantetheine 4'-phosphate + CO2 (R03269, EC 4.1.1.36). Catalysed by phosphopantothenoylcysteine decarboxylase / phosphopantothenate---cysteine ligase: coaBC.
Step 4: Pantetheine 4'-phosphate <=> Dephospho-CoA. ATP + Pantetheine 4'-phosphate <=> Diphosphate + Dephospho-CoA (R03035, EC 2.7.7.3). Catalysed by pantetheine-phosphate adenylyltransferase: coaD (FV140_13670).
Step 5: Dephospho-CoA <=> CoA. ATP + Dephospho-CoA <=> ADP + CoA (R00130, EC 2.7.1.24). Catalysed by dephospho-CoA kinase: coaE (FV140_05890).

## Deferoxamine biosynthesis, lysine => deferoxamine E/B (module M01053, complete in this genome)
Step 1: L-Lysine <=> Cadaverine. L-Lysine <=> Cadaverine + CO2 (R00462, EC 4.1.1.18). Catalysed by lysine decarboxylase: FV140_01210.
Step 2: Cadaverine <=> N-Hydroxycadaverine. Cadaverine + FADH2 + Oxygen <=> N-Hydroxycadaverine + FAD + H2O (R13598, EC 1.14.13.-). Catalysed by putrescine/cadaverine/1,3-diaminopropane N-hydroxylase: FV140_01215.
Step 3: N-Hydroxycadaverine <=> N1-Hydroxy-N1-succinylcadaverine. N-Hydroxycadaverine + Succinyl-CoA <=> N1-Hydroxy-N1-succinylcadaverine + CoA (R13599, EC 2.3.1.-). Catalysed by hydroxycadaverine acyltransferase: FV140_01220.
Step 4: N1-Hydroxy-N1-succinylcadaverine <=> Desferrioxamine G1. 3 N1-Hydroxy-N1-succinylcadaverine + ATP <=> Desferrioxamine G1 + Diphosphate + AMP + H2O (R13601, EC 6.3.2.-). Catalysed by desferrioxamine E synthetase: FV140_01225.
Step 5: Desferrioxamine G1 <=> Desferrioxamine E. Desferrioxamine G1 + ATP <=> Desferrioxamine E + Diphosphate + AMP (R13602, EC 2.3.1.-). Catalysed by desferrioxamine E synthetase: FV140_01225.
Step 6: From the product of step 2: N-Hydroxycadaverine <=> N-Hydroxy-N-acetylcadaverine. N-Hydroxycadaverine + Acetyl-CoA <=> N-Hydroxy-N-acetylcadaverine + CoA (R13600). Catalysed by hydroxycadaverine acyltransferase: FV140_01220.
Step 7: N-Hydroxy-N-acetylcadaverine + N1-Hydroxy-N1-succinylcadaverine <=> Deferoxamine. Reaction R13603. No gene is listed for this step.

## Adenine ribonucleotide biosynthesis, IMP => ADP,ATP (module M00049, complete in this genome)
Step 1: IMP <=> N6-(1,2-Dicarboxyethyl)-AMP. GTP + IMP + L-Aspartate <=> GDP + Orthophosphate + N6-(1,2-Dicarboxyethyl)-AMP (R01135, EC 6.3.4.4). Catalysed by adenylosuccinate synthase: FV140_02845.
Step 2: N6-(1,2-Dicarboxyethyl)-AMP <=> AMP. N6-(1,2-Dicarboxyethyl)-AMP <=> Fumarate + AMP (R01083, EC 4.3.2.2). Catalysed by adenylosuccinate lyase: purB.
Step 3: AMP <=> ADP. ATP + AMP <=> 2 ADP (R00127, EC 2.7.4.3). Catalysed by adenylate kinase: FV140_18125.
Step 4: ADP <=> ATP. ATP + NDP <=> ADP + Nucleoside triphosphate (R00331, EC 2.7.4.6). Catalysed by nucleoside-diphosphate kinase: FV140_11935.

## C1-unit interconversion, prokaryotes (module M00140, complete in this genome)
Step 1: Tetrahydrofolate <=> 5,10-Methylenetetrahydrofolate. Reaction R00945 (FV140_06175, FV140_19840, FV140_20630), as in step 4 of module M00975.
Step 2: 5,10-Methylenetetrahydrofolate <=> 5,10-Methenyltetrahydrofolate. 5,10-Methylenetetrahydrofolate + NADP+ <=> 5,10-Methenyltetrahydrofolate + NADPH (R01220, EC 1.5.1.5). Catalysed by methylenetetrahydrofolate dehydrogenase (NADP+) / methenyltetrahydrofolate cyclohydrolase: FV140_02595, FV140_06180.
Step 3: 5,10-Methenyltetrahydrofolate <=> 10-Formyltetrahydrofolate. 5,10-Methenyltetrahydrofolate + H2O <=> 10-Formyltetrahydrofolate + H+ (R01655, EC 3.5.4.9). Catalysed by methylenetetrahydrofolate dehydrogenase (NADP+) / methenyltetrahydrofolate cyclohydrolase: FV140_02595, FV140_06180; methenyltetrahydrofolate cyclohydrolase: FV140_02600.
Step 4: 10-Formyltetrahydrofolate <=> Tetrahydrofolate. Tetrahydrofolate + Formate + ATP <=> ADP + Orthophosphate + 10-Formyltetrahydrofolate (R00943, EC 6.3.4.3). Catalysed by formate--tetrahydrofolate ligase: FV140_15795.

## Formaldehyde assimilation, ribulose monophosphate pathway (module M00345, complete in this genome)
Step 1: D-Ribulose 5-phosphate + Formaldehyde <=> D-arabino-Hex-3-ulose 6-phosphate (R05338, EC 4.1.2.43). Catalysed by 3-hexulose-6-phosphate synthase: hxlA (FV140_21525).
Step 2: D-arabino-Hex-3-ulose 6-phosphate <=> D-Fructose 6-phosphate (R05339, EC 5.3.1.27). Catalysed by 6-phospho-3-hexuloisomerase: hxlB (FV140_21530).
Step 3: D-Fructose 6-phosphate <=> D-Fructose 1,6-bisphosphate. Reaction R00756 (FV140_09150, FV140_09715, FV140_16230), as in step 3 of module M00001.
Step 4: D-Fructose 1,6-bisphosphate <=> D-Glyceraldehyde 3-phosphate. Reaction R01068 (fbaA, FV140_07210), as in step 4 of module M00001.

## Histidine degradation, histidine => N-formiminoglutamate => glutamate (module M00045, complete in this genome)
Step 1: L-Histidine <=> Urocanate. L-Histidine <=> Urocanate + Ammonia (R01168, EC 4.3.1.3). Catalysed by histidine ammonia-lyase: hutH (FV140_02250), FV140_19055.
Step 2: Urocanate <=> 4-Imidazolone-5-propanoate. 4-Imidazolone-5-propanoate <=> Urocanate + H2O (R02914, EC 4.2.1.49). Catalysed by urocanate hydratase: FV140_02245.
Step 3: 4-Imidazolone-5-propanoate <=> N-Formimino-L-glutamate. 4-Imidazolone-5-propanoate + H2O <=> N-Formimino-L-glutamate (R02288, EC 3.5.2.7). Catalysed by imidazolonepropionase: FV140_07190.
Step 4: N-Formimino-L-glutamate <=> N-Formyl-L-glutamate. Reaction R02286. No gene is listed for this step.
Step 5: N-Formyl-L-glutamate <=> L-Glutamate. Reaction R00525. No gene is listed for this step.
- Alternative to steps 4-5: N-Formimino-L-glutamate <=> L-Glutamate. N-Formimino-L-glutamate + H2O <=> L-Glutamate + Formamide (R02285, EC 3.5.3.8). Catalysed by formiminoglutamase: hutG (FV140_02275).

## UDP-Glc biosynthesis, Glc => UDP-Glc (module M00549, complete in this genome)
Step 1: alpha-D-Glucose <=> alpha-D-Glucose 6-phosphate. Reaction R01786 (FV140_03840, FV140_07200, FV140_08325, FV140_09170), as in step 1 of module M00001. Alternatively: Reaction R02189 (FV140_08535), as in step 1 of module M00001.
Step 2: alpha-D-Glucose 6-phosphate <=> D-Glucose 1-phosphate. D-Glucose 1-phosphate <=> alpha-D-Glucose 6-phosphate (R00959, EC 5.4.2.2). Catalysed by phosphoglucomutase: FV140_00355.
Step 3: D-Glucose 1-phosphate <=> UDP-glucose. UTP + D-Glucose 1-phosphate <=> Diphosphate + UDP-glucose (R00289, EC 2.7.7.9). Catalysed by UTP--glucose-1-phosphate uridylyltransferase: galU (FV140_15620).

## Betaine biosynthesis, choline => betaine (module M00555, complete in this genome)
Step 1: Choline <=> Betaine aldehyde. Choline + Oxygen <=> Betaine aldehyde + Hydrogen peroxide (R01022, EC 1.1.3.17). Catalysed by choline oxidase: FV140_03985.
Step 2: Betaine aldehyde <=> Betaine. Betaine aldehyde + NAD+ + H2O <=> Betaine + NADH + 2 H+ (R02565, EC 1.2.1.8). Catalysed by betaine-aldehyde dehydrogenase: FV140_03525, FV140_03990. Alternatively: Betaine aldehyde + NADP+ + H2O <=> Betaine + NADPH + 2 H+ (R02566, EC 1.2.1.8). Catalysed by betaine-aldehyde dehydrogenase: FV140_03525, FV140_03990. Alternatively: Betaine aldehyde + Oxygen + H2O <=> Betaine + Hydrogen peroxide (R08211, EC 1.1.3.17). Catalysed by choline oxidase: FV140_03985.

## Glycine cleavage system (module M00621, complete in this genome)
Step 1: Glycine + Lipoylprotein <=> [Protein]-S8-aminomethyldihydrolipoyllysine + CO2 (R03425, EC 1.4.4.2). Catalysed by glycine cleavage system P protein (glycine dehydrogenase): gcvP (FV140_05080).
Step 2: [Protein]-S8-aminomethyldihydrolipoyllysine + Tetrahydrofolate <=> Dihydrolipoylprotein + 5,10-Methylenetetrahydrofolate + Ammonia (R04125, EC 2.1.2.10). Catalysed by glycine cleavage system T protein (aminomethyltransferase): gcvT (FV140_05085), gcvT (FV140_20640).
Step 3: Dihydrolipoylprotein <=> Lipoylprotein. Dihydrolipoylprotein + NAD+ <=> Lipoylprotein + NADH + H+ (R03815, EC 1.8.1.4). Catalysed by dihydrolipoyl dehydrogenase: lpdA.
Step 4: From the substrate of step 2: Glycine + Tetrahydrofolate <=> Ammonia + 5,10-Methylenetetrahydrofolate. Glycine + Tetrahydrofolate + NAD+ <=> 5,10-Methylenetetrahydrofolate + Ammonia + CO2 + NADH + H+ (R01221, EC 1.4.1.27). Catalysed by glycine cleavage system P protein (glycine dehydrogenase): gcvP; dihydrolipoyl dehydrogenase: lpdA; glycine cleavage system T protein (aminomethyltransferase): gcvT; glycine cleavage system H protein: gcvH (FV140_05090), gcvH (FV140_08285), gcvH (FV140_20635).

## Galactose degradation, Leloir pathway, galactose => alpha-D-glucose-1P (module M00632, complete in this genome)
Step 1: D-Galactose <=> alpha-D-Galactose (R10619, EC 5.1.3.3). Catalysed by aldose 1-epimerase: FV140_06430, FV140_19310.
Step 2: alpha-D-Galactose <=> alpha-D-Galactose 1-phosphate. ATP + alpha-D-Galactose <=> ADP + alpha-D-Galactose 1-phosphate (R01092, EC 2.7.1.6). Catalysed by galactokinase: galK (FV140_06420).
Step 3: alpha-D-Galactose 1-phosphate + UDP-glucose <=> UDP-alpha-D-galactose + D-Glucose 1-phosphate. UDP-glucose + alpha-D-Galactose 1-phosphate <=> D-Glucose 1-phosphate + UDP-alpha-D-galactose (R00955, EC 2.7.7.12). Catalysed by UDPglucose--hexose-1-phosphate uridylyltransferase: galT (FV140_06425).
Step 4: UDP-alpha-D-galactose <=> UDP-glucose. UDP-glucose <=> UDP-alpha-D-galactose (R00291, EC 5.1.3.2). Catalysed by UDP-glucose 4-epimerase: FV140_00480, galE (FV140_15320).

## Leucine biosynthesis, 2-oxoisovalerate => 2-oxoisocaproate (module M00432, complete in this genome)
Step 1: 3-Methyl-2-oxobutanoic acid + Acetyl-CoA <=> alpha-Isopropylmalate. alpha-Isopropylmalate + CoA <=> Acetyl-CoA + 3-Methyl-2-oxobutanoic acid + H2O (R01213, EC 2.3.3.13). Catalysed by 2-isopropylmalate synthase: leuA (FV140_11275).
Step 2: alpha-Isopropylmalate => (2R,3S)-3-Isopropylmalate. alpha-Isopropylmalate <=> 2-Isopropylmaleate + H2O (R03968, EC 4.2.1.33). Catalysed by 3-isopropylmalate/(R)-2-methylmalate dehydratase large subunit: leuC (FV140_13735); 3-isopropylmalate/(R)-2-methylmalate dehydratase small subunit: leuD (FV140_13730). Then: (2R,3S)-3-Isopropylmalate <=> 2-Isopropylmaleate + H2O (R04001, EC 4.2.1.33). Catalysed by 3-isopropylmalate/(R)-2-methylmalate dehydratase large subunit: leuC; 3-isopropylmalate/(R)-2-methylmalate dehydratase small subunit: leuD.
Step 3: (2R,3S)-3-Isopropylmalate <=> 4-Methyl-2-oxopentanoate. (2R,3S)-3-Isopropylmalate + NAD+ <=> (2S)-2-Isopropyl-3-oxosuccinate + NADH + H+ (R04426, EC 1.1.1.85). Catalysed by 3-isopropylmalate dehydrogenase: FV140_13795. Then: 4-Methyl-2-oxopentanoate + CO2 <=> (2S)-2-Isopropyl-3-oxosuccinate (R01652). Non-enzymatic.

## dTDP-L-Rha biosynthesis, Glc-1P => dTDP-L-Rha (module M00793, complete in this genome)
Step 1: D-Glucose 1-phosphate <=> dTDP-glucose. dTTP + D-Glucose 1-phosphate <=> Diphosphate + dTDP-glucose (R02328, EC 2.7.7.24). Catalysed by glucose-1-phosphate thymidylyltransferase: rfbA (FV140_10955).
Step 2: dTDP-glucose <=> dTDP-4-oxo-6-deoxy-D-glucose. dTDP-glucose <=> dTDP-4-oxo-6-deoxy-D-glucose + H2O (R06513, EC 4.2.1.46). Catalysed by dTDP-glucose 4,6-dehydratase: rfbB (FV140_10950).
Step 3: dTDP-4-oxo-6-deoxy-D-glucose <=> dTDP-4-dehydro-beta-L-rhamnose (R06514, EC 5.1.3.13). Catalysed by dTDP-4-dehydrorhamnose 3,5-epimerase/reductase: FV140_10945.
Step 4: dTDP-4-dehydro-beta-L-rhamnose <=> dTDP-L-rhamnose. dTDP-L-rhamnose + NADP+ <=> dTDP-4-dehydro-beta-L-rhamnose + NADPH + H+ (R02777, EC 1.1.1.133). Catalysed by dTDP-4-dehydrorhamnose 3,5-epimerase/reductase: FV140_10945.

## Glycogen biosynthesis, glucose-1P => glycogen/starch (module M00854, complete in this genome)
Step 1: D-Glucose 1-phosphate <=> UDP-glucose. Reaction R00289 (galU), as in step 3 of module M00549.
Step 2: UDP-glucose <=> Amylose. UDP-glucose + Amylose <=> UDP + Amylose (R00292, EC 2.4.1.11). Catalysed by glycogen synthase: FV140_06780.
Step 3: From the substrate of step 1: D-Glucose 1-phosphate <=> ADP-glucose. ATP + D-Glucose 1-phosphate <=> Diphosphate + ADP-glucose (R00948, EC 2.7.7.27). Catalysed by glucose-1-phosphate adenylyltransferase: glgC (FV140_10815).
Step 4: ADP-glucose <=> Amylose. Reaction R02421. No gene is listed for this step.
Step 5: Amylose <=> Starch (R02110, EC 2.4.1.18). Catalysed by 1,4-alpha-glucan branching enzyme: FV140_04650.

## Lipoic acid biosynthesis, plants and bacteria, octanoyl-ACP => dihydrolipoyl-E2/H (module M00881, complete in this genome)
Step 1: Octanoyl-[acp] <=> [Lipoyl-carrier protein E2]-N6-octanoyl-L-lysine. Octanoyl-[acp] + Lipoyl-carrier protein E2 <=> [Lipoyl-carrier protein E2]-N6-octanoyl-L-lysine + Acyl-carrier protein (R12427, EC 2.3.1.181). Catalysed by lipoyl(octanoyl) transferase: lipB (FV140_08595).
Step 2: [Lipoyl-carrier protein E2]-N6-octanoyl-L-lysine <=> Enzyme N6-(dihydrolipoyl)lysine. [Lipoyl-carrier protein E2]-N6-octanoyl-L-lysine + [Fe-S] cluster scaffold protein carrying a [4Fe-4S]2+ cluster + 2 S-Adenosyl-L-methionine + 2 Reduced [2Fe-2S] ferredoxin + 8 H+ <=> Enzyme N6-(dihydrolipoyl)lysine + [Fe-S] cluster scaffold protein + 2 Hydrogen sulfide + 4 Fe2+ + 2 L-Methionine + 2 5'-Deoxyadenosine + 2 Oxidized [2Fe-2S] ferredoxin (R12423, EC 2.8.1.8). Catalysed by lipoyl synthase: lipA (FV140_08590), lipA (FV140_20620).
Step 3: From the substrate of step 1: Octanoyl-[acp] <=> [Glycine cleavage system H]-N6-octanoyl-L-lysine. Octanoyl-[acp] + Glycine cleavage system H <=> [Glycine cleavage system H]-N6-octanoyl-L-lysine + Acyl-carrier protein (R12428, EC 2.3.1.181). Catalysed by lipoyl(octanoyl) transferase: lipB.
Step 4: [Glycine cleavage system H]-N6-octanoyl-L-lysine <=> Dihydrolipoylprotein. [Glycine cleavage system H]-N6-octanoyl-L-lysine + [Fe-S] cluster scaffold protein carrying a [4Fe-4S]2+ cluster + 2 S-Adenosyl-L-methionine + 2 Reduced [2Fe-2S] ferredoxin + 8 H+ <=> Dihydrolipoylprotein + [Fe-S] cluster scaffold protein + 2 Hydrogen sulfide + 4 Fe2+ + 2 L-Methionine + 2 5'-Deoxyadenosine + 2 Oxidized [2Fe-2S] ferredoxin (R12424, EC 2.8.1.8). Catalysed by lipoyl synthase: lipA.

## Serine biosynthesis, glycerate-3P => serine (module M00020, complete in this genome)
Step 1: 3-Phospho-D-glycerate <=> 3-Phosphonooxypyruvate. 3-Phospho-D-glycerate + NAD+ <=> 3-Phosphonooxypyruvate + NADH + H+ (R01513, EC 1.1.1.95). Catalysed by D-3-phosphoglycerate dehydrogenase / 2-oxoglutarate reductase: FV140_09885, FV140_13835.
Step 2: 3-Phosphonooxypyruvate <=> O-Phospho-L-serine. O-Phospho-L-serine + 2-Oxoglutarate <=> 3-Phosphonooxypyruvate + L-Glutamate (R04173, EC 2.6.1.52). Catalysed by phosphoserine aminotransferase: FV140_05230.
Step 3: O-Phospho-L-serine <=> L-Serine. O-Phospho-L-serine + H2O <=> L-Serine + Orthophosphate (R00582, EC 3.1.3.3). Catalysed by phosphoserine phosphatase: serB (FV140_10760).

## Proline biosynthesis, glutamate => proline (module M00015, complete in this genome)
Step 1: L-Glutamate <=> L-Glutamyl 5-phosphate. ATP + L-Glutamate <=> ADP + L-Glutamyl 5-phosphate (R00239, EC 2.7.2.11). Catalysed by glutamate 5-kinase: FV140_11900.
Step 2: L-Glutamyl 5-phosphate <=> L-Glutamate 5-semialdehyde. L-Glutamate 5-semialdehyde + Orthophosphate + NADP+ <=> L-Glutamyl 5-phosphate + NADPH + H+ (R03313, EC 1.2.1.41). Catalysed by glutamate-5-semialdehyde dehydrogenase: FV140_11895.
Step 3: L-Glutamate 5-semialdehyde <=> (S)-1-Pyrroline-5-carboxylate. L-Glutamate 5-semialdehyde <=> (S)-1-Pyrroline-5-carboxylate + H2O (R03314). Non-enzymatic.
Step 4: (S)-1-Pyrroline-5-carboxylate <=> L-Proline. L-Proline + NADP+ <=> (S)-1-Pyrroline-5-carboxylate + NADPH + H+ (R01251, EC 1.5.1.2). Catalysed by pyrroline-5-carboxylate reductase: FV140_17520.

## Arginine biosynthesis, ornithine => arginine (module M00844, complete in this genome)
Step 1: Carbamoyl phosphate + L-Ornithine <=> L-Citrulline. Carbamoyl phosphate + L-Ornithine <=> Orthophosphate + L-Citrulline (R01398, EC 2.1.3.3). Catalysed by ornithine carbamoyltransferase: argF (FV140_07970).
Step 2: L-Citrulline + L-Aspartate <=> N-(L-Arginino)succinate. ATP + L-Citrulline + L-Aspartate <=> AMP + Diphosphate + N-(L-Arginino)succinate (R01954, EC 6.3.4.5). Catalysed by argininosuccinate synthase: FV140_07980.
Step 3: N-(L-Arginino)succinate <=> L-Arginine + Fumarate. N-(L-Arginino)succinate <=> Fumarate + L-Arginine (R01086, EC 4.3.2.1). Catalysed by argininosuccinate lyase: argH (FV140_07985).

## GDP-Man biosynthesis, Fru-6P => GDP-Man (module M01000, complete in this genome)
Step 1: D-Fructose 6-phosphate <=> D-Mannose 6-phosphate. D-Mannose 6-phosphate <=> D-Fructose 6-phosphate (R00772, EC 5.3.1.8). Catalysed by mannose-6-phosphate isomerase: manA (FV140_06530).
Step 2: D-Mannose 6-phosphate <=> D-Mannose 1-phosphate (R01818, EC 5.4.2.8). Catalysed by phosphomannomutase: FV140_03900, FV140_06890, FV140_09565.
Step 3: D-Mannose 1-phosphate <=> GDP-mannose. GTP + D-Mannose 1-phosphate <=> Diphosphate + GDP-mannose (R00885, EC 2.7.7.13). Catalysed by mannose-1-phosphate guanylyltransferase: FV140_06265.

## Cysteine biosynthesis, serine => cysteine (module M00021, complete in this genome)
Step 1: L-Serine <=> O-Acetyl-L-serine. L-Serine + Acetyl-CoA <=> O-Acetyl-L-serine + CoA (R00586, EC 2.3.1.30). Catalysed by serine O-acetyltransferase: cysE (FV140_12190).
Step 2: O-Acetyl-L-serine + Hydrogen sulfide <=> L-Cysteine. O-Acetyl-L-serine + Hydrogen sulfide <=> L-Cysteine + Acetate (R00897, EC 2.5.1.47). Catalysed by cysteine synthase: cysK (FV140_12185).

## beta-Oxidation (module M00087, partly present)
Step 1: Palmitoyl-CoA <=> trans-Hexadec-2-enoyl-CoA. Palmitoyl-CoA + FAD <=> trans-Hexadec-2-enoyl-CoA + FADH2 (R01279, EC 1.3.3.6). Catalysed by acyl-CoA oxidase: FV140_10825.
Step 2: trans-Hexadec-2-enoyl-CoA <=> (S)-3-Hydroxyhexadecanoyl-CoA. (S)-3-Hydroxyhexadecanoyl-CoA <=> trans-Hexadec-2-enoyl-CoA + H2O (R04738, EC 4.2.1.17). Catalysed by enoyl-CoA hydratase: FV140_02670.
Step 3: (S)-3-Hydroxyhexadecanoyl-CoA <=> 3-Oxopalmitoyl-CoA. Reaction R04737. No gene is listed for this step.
Step 4: 3-Oxopalmitoyl-CoA <=> Tetradecanoyl-CoA + Acetyl-CoA. Tetradecanoyl-CoA + Acetyl-CoA <=> CoA + 3-Oxopalmitoyl-CoA (R03991, EC 2.3.1.16). Catalysed by acetyl-CoA acyltransferase: FV140_08825.
Step 5: Tetradecanoyl-CoA <=> trans-Tetradec-2-enoyl-CoA. Tetradecanoyl-CoA + FAD <=> trans-Tetradec-2-enoyl-CoA + FADH2 (R03990, EC 1.3.3.6). Catalysed by acyl-CoA oxidase: FV140_10825.
Step 6: trans-Tetradec-2-enoyl-CoA <=> (S)-3-Hydroxytetradecanoyl-CoA. (S)-3-Hydroxytetradecanoyl-CoA <=> trans-Tetradec-2-enoyl-CoA + H2O (R04740, EC 4.2.1.17). Catalysed by enoyl-CoA hydratase: FV140_02670.
Step 7: (S)-3-Hydroxytetradecanoyl-CoA <=> 3-Oxotetradecanoyl-CoA. Reaction R04739. No gene is listed for this step.
Step 8: 3-Oxotetradecanoyl-CoA <=> Lauroyl-CoA + Acetyl-CoA. Lauroyl-CoA + Acetyl-CoA <=> CoA + 3-Oxotetradecanoyl-CoA (R03858, EC 2.3.1.16). Catalysed by acetyl-CoA acyltransferase: FV140_08825.
Step 9: Lauroyl-CoA <=> 2-trans-Dodecenoyl-CoA. Lauroyl-CoA + FAD <=> 2-trans-Dodecenoyl-CoA + FADH2 (R03857, EC 1.3.3.6). Catalysed by acyl-CoA oxidase: FV140_10825.
Step 10: 2-trans-Dodecenoyl-CoA <=> (S)-3-Hydroxydodecanoyl-CoA. (S)-3-Hydroxydodecanoyl-CoA <=> 2-trans-Dodecenoyl-CoA + H2O (R04170, EC 4.2.1.17). Catalysed by enoyl-CoA hydratase: FV140_02670.
Step 11: (S)-3-Hydroxydodecanoyl-CoA <=> 3-Oxododecanoyl-CoA. Reaction R04741. No gene is listed for this step.
Step 12: 3-Oxododecanoyl-CoA <=> Decanoyl-CoA + Acetyl-CoA. Decanoyl-CoA + Acetyl-CoA <=> CoA + 3-Oxododecanoyl-CoA (R04742, EC 2.3.1.16). Catalysed by acetyl-CoA acyltransferase: FV140_08825.
Step 13: Decanoyl-CoA <=> trans-Dec-2-enoyl-CoA. Decanoyl-CoA + FAD <=> trans-Dec-2-enoyl-CoA + FADH2 (R04754, EC 1.3.3.6). Catalysed by acyl-CoA oxidase: FV140_10825.
Step 14: trans-Dec-2-enoyl-CoA <=> (S)-Hydroxydecanoyl-CoA. (S)-Hydroxydecanoyl-CoA <=> trans-Dec-2-enoyl-CoA + H2O (R04744, EC 4.2.1.17). Catalysed by enoyl-CoA hydratase: FV140_02670.
Step 15: (S)-Hydroxydecanoyl-CoA <=> 3-Oxodecanoyl-CoA. Reaction R04743. No gene is listed for this step.
Step 16: 3-Oxodecanoyl-CoA <=> Octanoyl-CoA + Acetyl-CoA. Octanoyl-CoA + Acetyl-CoA <=> CoA + 3-Oxodecanoyl-CoA (R03778, EC 2.3.1.16). Catalysed by acetyl-CoA acyltransferase: FV140_08825.
Step 17: Octanoyl-CoA <=> trans-Oct-2-enoyl-CoA. Octanoyl-CoA + FAD <=> trans-Oct-2-enoyl-CoA + FADH2 (R03777, EC 1.3.3.6). Catalysed by acyl-CoA oxidase: FV140_10825.
Step 18: trans-Oct-2-enoyl-CoA <=> (S)-3-Hydroxyoctanoyl-CoA. (S)-3-Hydroxyoctanoyl-CoA <=> trans-Oct-2-enoyl-CoA + H2O (R04746, EC 4.2.1.17). Catalysed by enoyl-CoA hydratase: FV140_02670.
Step 19: (S)-3-Hydroxyoctanoyl-CoA <=> 3-Oxooctanoyl-CoA. Reaction R04745. No gene is listed for this step.
Step 20: 3-Oxooctanoyl-CoA <=> Hexanoyl-CoA + Acetyl-CoA. Hexanoyl-CoA + Acetyl-CoA <=> CoA + 3-Oxooctanoyl-CoA (R04747, EC 2.3.1.16). Catalysed by acetyl-CoA acyltransferase: FV140_08825.
Step 21: Hexanoyl-CoA <=> trans-Hex-2-enoyl-CoA. Hexanoyl-CoA + FAD <=> trans-Hex-2-enoyl-CoA + FADH2 (R04751, EC 1.3.3.6). Catalysed by acyl-CoA oxidase: FV140_10825.
Step 22: trans-Hex-2-enoyl-CoA <=> (S)-Hydroxyhexanoyl-CoA. (S)-Hydroxyhexanoyl-CoA <=> trans-Hex-2-enoyl-CoA + H2O (R04749, EC 4.2.1.17). Catalysed by enoyl-CoA hydratase: FV140_02670.
Step 23: (S)-Hydroxyhexanoyl-CoA <=> 3-Oxohexanoyl-CoA. Reaction R04748. No gene is listed for this step.
Step 24: 3-Oxohexanoyl-CoA <=> Butanoyl-CoA + Acetyl-CoA. Acetyl-CoA + Butanoyl-CoA <=> CoA + 3-Oxohexanoyl-CoA (R01177, EC 2.3.1.16, 2.3.1.9). Catalysed by acetyl-CoA C-acetyltransferase: FV140_02525, FV140_06415, FV140_10695, FV140_10835, FV140_16145; acetyl-CoA acyltransferase: FV140_08825.
Step 25: Butanoyl-CoA <=> Crotonoyl-CoA. Butanoyl-CoA + FAD <=> FADH2 + Crotonoyl-CoA (R01175, EC 1.3.3.6). Catalysed by acyl-CoA oxidase: FV140_10825.
Step 26: Crotonoyl-CoA <=> (S)-3-Hydroxybutanoyl-CoA. (S)-3-Hydroxybutanoyl-CoA <=> Crotonoyl-CoA + H2O (R03026, EC 4.2.1.150, 4.2.1.17). Catalysed by enoyl-CoA hydratase: FV140_02670; short-chain-enoyl-CoA hydratase: FV140_09510, FV140_17160.
Step 27: (S)-3-Hydroxybutanoyl-CoA <=> Acetoacetyl-CoA. Reaction R01975. No gene is listed for this step.
Step 28: Acetoacetyl-CoA <=> Acetyl-CoA. 2 Acetyl-CoA <=> CoA + Acetoacetyl-CoA (R00238, EC 2.3.1.16, 2.3.1.9). Catalysed by acetyl-CoA C-acetyltransferase: FV140_02525, FV140_06415, FV140_10695, FV140_10835, FV140_16145; acetyl-CoA acyltransferase: FV140_08825.
